urea cycle in an organism or community that the file does not name
Subsystem of agita_genomic (mishakula-group/Dechloromonas_agitata_GSM), a genome-scale metabolic model of an organism or community that the file does not name. It holds 5 reactions and 3 genes.

reaction | equation | compartment | EC | gene rule | PMID
Carbon-dioxide:ammonia ligase (ADP-forming,carbamate-phosphorylating) | H2O-c0 + CO2-c0 + NH3-c0 + 2 ATP-c0 => Phosphate-c0 + 3 H+-c0 + 2 ADP-c0 + Carbamoylphosphate-c0 | cytosol | 6.3.4.16, 2.7.2.5 | NZ_KI912532_1_33370_30224 | -
Carbamoyl-phosphate:L-ornithine carbamoyltransferase | Carbamoylphosphate-c0 + Ornithine-c0 => Phosphate-c0 + H+-c0 + Citrulline-c0 | cytosol | 2.1.3.3 | - | -
L-Citrulline:L-aspartate ligase (AMP-forming) | ATP-c0 + L-Aspartate-c0 + Citrulline-c0 => PPi-c0 + 2 H+-c0 + AMP-c0 + L-Argininosuccinate-c0 | cytosol | 6.3.4.5 | NZ_KI912532_1_2081739_2082914 | -
2-(Nomega-L-arginino)succinate arginine-lyase (fumarate-forming) | L-Argininosuccinate-c0 <=> Fumarate-c0 + L-Arginine-c0 | cytosol | 4.3.2.1 | NZ_KI912532_1_1426874_1425516 | -
L-Arginine amidinohydrolase | H2O-c0 + L-Arginine-c0 => Ornithine-c0 + Urea-c0 | cytosol | 3.5.3.1 | - | -

Genes: NZ_KI912532_1_33370_30224, NZ_KI912532_1_1426874_1425516, NZ_KI912532_1_2081739_2082914